Pyrimidine synthesis in Escherichia coli KTE54
Subsystem of AGORA2 Escherichia coli KTE54, a genome-scale metabolic model of Escherichia coli KTE54, version 2.01. It holds 23 reactions and 21 genes.

1. Carbamoyl-Phosphate Synthase (Glutamine-Hydrolysing), EC 6.3.5.5
   2 ATP + L-glutamine + H2O + Bicarbonate → 2 ADP + Carbamoyl phosphate + L-glutamate + 2 H+ + phosphate  (cytosol)
   Genes: 1182661.3.1284_4.peg or 1182661.3.1285_1.peg

2. aspartate carbamoyltransferase, EC 2.1.3.2
   L-aspartate + Carbamoyl phosphate → N-Carbamoyl-L-aspartate + H+ + phosphate  (cytosol)
   Genes: 1182661.3.1104_5.peg

3. Dihydroorotase, EC 3.5.2.3
   (S)-dihydroorotate + H2O ⇌ N-Carbamoyl-L-aspartate + H+  (cytosol)
   Genes: 1182661.3.2380_6.peg

4. CTP Synthase (Glutamine), EC 6.3.4.2
   ATP + L-glutamine + H2O + UTP → ADP + CTP + L-glutamate + 2 H+ + phosphate  (cytosol)
   Genes: 1182661.3.4004_19.peg

5. dihydoorotic acid dehydrogenase (quinone8), EC 1.3.5.2
   (S)-dihydroorotate + Ubiquinone-8 → Orotate + Ubiquinol-8  (cytosol)
   Genes: 1182661.3.2271_7.peg

6. Orotidine-5-phosphate pyrophosphate phosphoribosyltransferase, EC 2.4.2.10
   Orotate + 5-Phospho-alpha-D-ribose 1-diphosphate → Orotidine 5-phosphate + Diphosphate  (cytosol)
   Genes: 1182661.3.485_13.peg

7. Orotidine-5-Phosphate Decarboxylase, EC 4.1.1.23
   H+ + Orotidine 5-phosphate → CO2 + UMP  (cytosol)
   Genes: 1182661.3.2598_14.peg

8. dihydroorotic acid (menaquinone-8), EC 1.3.5.2
   (S)-dihydroorotate + Menaquinone 8 → Menaquinol 8 + Orotate  (cytosol)
   Genes: 1182661.3.2271_7.peg

9. Uridine Kinase (ATP:Uridine), EC 2.7.1.213, 2.7.1.48
   ATP + Uridine → ADP + H+ + UMP  (cytosol)
   Genes: A1SG_RS05870 or WP_001295424.1 or (WP_000808352.1 or A1SG_RS02475)

10. cytidine kinase (dCTP:Cytidine), EC 2.7.1.48
   Cytidine + dCTP → CMP + dCDP + H+  (cytosol)
   Genes: A1SG_RS05870 or (WP_000808352.1 or A1SG_RS02475)

11. cytidine kinase (dUTP:Cytidine), EC 2.7.1.48
   Cytidine + dUTP → CMP + dUDP + H+  (cytosol)
   Genes: A1SG_RS05870 or (WP_000808352.1 or A1SG_RS02475)

12. cytidine kinase (dATP:Cytidine), EC 2.7.1.48
   Cytidine + dATP → CMP + dADP + H+  (cytosol)
   Genes: A1SG_RS05870 or (WP_000808352.1 or A1SG_RS02475)

13. cytidine kinase (dGTP:Cytidine), EC 2.7.1.48
   Cytidine + dGTP → CMP + dGDP + H+  (cytosol)
   Genes: A1SG_RS05870 or (WP_000808352.1 or A1SG_RS02475)

14. cytidine kinase (dTTP:Cytidine), EC 2.7.1.48
   Cytidine + dTTP → CMP + dTDP + H+  (cytosol)
   Genes: A1SG_RS05870 or (A1SG_RS02475 or WP_000808352.1)

15. uridine kinase (GTP:Uridine), EC 2.7.1.48
   GTP + Uridine → GDP + H+ + UMP  (cytosol)
   Genes: A1SG_RS05870 or WP_001295424.1 or (A1SG_RS02475 or WP_000808352.1)

16. uridine kinase (ITP:Uridine), EC 2.7.1.48
   ITP(3-) + Uridine → H+ + IDP(3-) + UMP  (cytosol)
   Genes: A1SG_RS05870 or WP_001295424.1 or (A1SG_RS02475 or WP_000808352.1)

17. uridine kinase (UTP:Uridine), EC 2.7.1.48
   Uridine + UTP → H+ + UDP + UMP  (cytosol)
   Genes: A1SG_RS05870 or (A1SG_RS02475 or WP_000808352.1)

18. uridine kinase (dCTP:Uridine), EC 2.7.1.48
   dCTP + Uridine → dCDP + H+ + UMP  (cytosol)
   Genes: A1SG_RS05870 or (A1SG_RS02475 or WP_000808352.1)

19. uridine kinase (dUTP:Uridine), EC 2.7.1.48
   dUTP + Uridine → dUDP + H+ + UMP  (cytosol)
   Genes: A1SG_RS05870 or (A1SG_RS02475 or WP_000808352.1)

20. uridine kinase (dATP:Uridine), EC 2.7.1.48
   dATP + Uridine → dADP + H+ + UMP  (cytosol)
   Genes: A1SG_RS05870 or (WP_000808352.1 or A1SG_RS02475)

21. uridine kinase (dGTP:Uridine), EC 2.7.1.48
   dGTP + Uridine → dGDP + H+ + UMP  (cytosol)
   Genes: A1SG_RS05870 or (WP_000808352.1 or A1SG_RS02475)

22. uridine kinase (dTTP:Uridine), EC 2.7.1.48
   dTTP + Uridine → dTDP + H+ + UMP  (cytosol)
   Genes: A1SG_RS05870 or (WP_000808352.1 or A1SG_RS02475)

23. yUMP synthetase, EC 4.2.1.70
   alpha-D-Ribose 5-phosphate + uracil ⇌ H2O + Pseudouridine 5-phosphate  (cytosol)
   Genes: (A1SG_RS04640 and A1SG_RS00495) or ((WP_000846342.1 or A1SG_RS10260) and A1SG_RS15380 and A1SG_RS05300 and A1SG_RS09455 and A1SG_RS03320 and A1SG_RS10015)

Genes: 1182661.3.1104_5.peg, 1182661.3.1284_4.peg, 1182661.3.1285_1.peg, 1182661.3.4004_19.peg, 1182661.3.2271_7.peg, 1182661.3.2380_6.peg, 1182661.3.2598_14.peg, 1182661.3.485_13.peg, A1SG_RS05870, WP_001295424.1, WP_000808352.1, A1SG_RS02475, A1SG_RS04640, A1SG_RS00495, WP_000846342.1, A1SG_RS10260, A1SG_RS15380, A1SG_RS05300, A1SG_RS09455, A1SG_RS03320, A1SG_RS10015